GEM-MIT1002_RAST_SEED_model (C-CoMP-STC/GEM-mit1002): Aminobenzoate degradation
Organism: Alteromonas macleodii
3 reactions and 6 genes.
The model file names no subsystems; reactions are grouped by the subsystem or pathway that their identifiers have in BiGG, VMH, KEGG or MetaCyc, so a group may be only a fragment of its pathway.

reaction | equation | compartment | EC | gene rule | PMID
rxn07544_c0: rxn07544 | o-Hydroxylaminobenzoate <=> 3-Hydroxyanthranilate | cytosol_0 | 5.4.99.- | MIT1002_02529 | -
rxn02166_c0: 4-Nitrophenyl phosphate phosphohydrolase | H2O + 4-Nitrophenyl phosphate => Phosphate + PNP | cytosol_0 | 3.1.3.1, 3.1.3.2, 3.1.3.41 | MIT1002_02422 or MIT1002_03051 or MIT1002_02829 or MIT1002_00601 | -
rxn00921_c0: 4 hydroxybenzoate carboxy lyase phenol forming | H+ + 4-Hydroxybenzoate => CO2 + Phenol | cytosol_0 | 4.1.1.61 | MIT1002_00494 | -

Genes: MIT1002_02529, MIT1002_02422, MIT1002_03051, MIT1002_02829, MIT1002_00601, MIT1002_00494